Oscillatoria-nigro-viridis (paromita98/RECONSTRUCTION-OF-GENOME-SCALE-METABOLIC-MODEL): anteiso-branched-chain fatty acid biosynthesis
Organism: an organism or community that the file does not name
71 reactions and 10 genes.

- 2-Oxoglutarate + L-Leucine <-> L-Glutamate + 4MOP in the cytosol. L-Leucine:2-oxoglutarate aminotransferase (EC 2.6.1.42), encoded by NC_019729_1_4622388_4621483.
- 2-Oxoglutarate + L-Valine <-> L-Glutamate + 3-Methyl-2-oxobutanoate in the cytosol. L-Valine:2-oxoglutarate aminotransferase (EC 2.6.1.42), encoded by NC_019729_1_4622388_4621483.
- 2-Oxoglutarate + L-Isoleucine <-> L-Glutamate + 3MOP in the cytosol. L-Isoleucine:2-oxoglutarate aminotransferase (EC 2.6.1.42), encoded by NC_019729_1_4622388_4621483.
- NAD + CoA + 3MOP -> CO2 + NADH + 2-Methylbutyryl-CoA in the cytosol. (S)-3-methyl-2-oxopentanoate:NAD+ 2-oxidoreductase (CoA-methylbutanoylating) (EC 1.2.1.25), encoded by NC_019729_1_2086863_2087807.
- NAD + CoA + 3-Methyl-2-oxobutanoate -> CO2 + NADH + Isobutyryl-CoA in the cytosol. 3-methyl-2-oxobutanoate:NAD+ oxidoreductase (CoA-mehtylpropanoylating) (EC 1.2.1.25), encoded by NC_019729_1_2086863_2087807.
- NAD + CoA + 4MOP -> CO2 + NADH + Isovaleryl-CoA in the cytosol. 4-methyl-2-oxopentanoate:NAD+ oxidoreductase (CoA-mehtylpropanoylating) (EC 1.2.1.25), encoded by NC_019729_1_2086863_2087807.
- H+ + NADH + (2E)-Dodecenoyl-[acp] -> NAD + Dodecanoyl-ACP in the cytosol. Dodecanoyl-[acyl-carrier protein]:malonyl-CoA C-acyltransferase(decarboxylating, oxoacyl- and enoyl-reducing) (EC 1.3.1.9), encoded by NC_019729_1_6474350_6475123.
- H+ + Dodecanoyl-ACP + Malonyl-acyl-carrierprotein- -> CO2 + 3-oxotetradecanoyl-acp + ACP in the cytosol. dodecanoyl-[acyl-carrier-protein]:malonyl-[acyl-carrier-protein] C-acyltransferase (decarboxylating) (EC 2.3.1.179, 2.3.1.41), encoded by NC_019729_1_1586408_1585446 or NC_019729_1_2585657_2584425.
- NADP + HMA <-> H+ + NADPH + 3-oxotetradecanoyl-acp in the cytosol. (3R)-3-Hydroxytetradecanoyl-[acyl-carrier-protein]:NADP+ oxidoreductase (EC 1.1.1.100), encoded by NC_019729_1_5991092_5991823.
- H2O + Dodecanoyl-ACP -> H+ + ACP + ddca in the cytosol. Dodecanoyl-[acyl-carrier-protein] hydrolase (EC 3.1.2.21), encoded by NC_019729_1_3265960_3268197 or NC_019729_1_4676274_4674046 or NC_019763_1_259536_257080.
- (R)-3-Hydroxybutanoyl-[acyl-carrier protein] -> H2O + But-2-enoyl-[acyl-carrier protein] in the cytosol. (3R)-3-Hydroxybutanoyl-[acyl-carrier-protein] hydro-lyase (EC 4.2.1.59, 4.2.1.58, 4.2.1.60, 4.2.1.61), no gene assigned.
- H+ + NADH + But-2-enoyl-[acyl-carrier protein] -> NAD + Butyryl-ACP in the cytosol. Butyryl-[acyl-carrier protein]:malonyl-CoA C-acyltransferase(decarboxylating, oxoacyl- and enoyl-reducing) (EC 1.3.1.9), encoded by NC_019729_1_6474350_6475123.
- H+ + Butyryl-ACP + Malonyl-acyl-carrierprotein- -> CO2 + 3-Oxohexanoyl-[acp] + ACP in the cytosol. butyryl-[acyl-carrier protein]:malonyl-[acyl-carrier-protein] C-acyltransferase (decarboxylating) (EC 2.3.1.179, 2.3.1.41), encoded by NC_019729_1_1586408_1585446 or NC_019729_1_2585657_2584425.
- NADP + D-3-Hydroxyhexanoyl-[acp] <-> H+ + NADPH + 3-Oxohexanoyl-[acp] in the cytosol. (3R)-3-Hydroxyhexanoyl-[acyl-carrier-protein]:NADP+ oxidoreductase (EC 1.1.1.100), encoded by NC_019729_1_5991092_5991823.
- H+ + NADPH + But-2-enoyl-[acyl-carrier protein] -> NADP + Butyryl-ACP in the cytosol. Butyryl-[acyl-carrier protein]:malonyl-CoA C-acyltransferase(decarboxylating, oxoacyl- and enoyl-reducing and thioester-hydrolysing) (EC 1.3.1.39, 1.3.1.10), encoded by NC_019729_1_6474341_6475099.
- (R)-3-Hydroxyacyl-[acyl-carrier protein] <-> H2O + But-2-enoyl-[acyl-carrier protein] in the cytosol. 3-hydroxyacyl-[acyl-carrier-protein] dehydratase (n-C4:0) (EC 4.2.1.59, 4.2.1.58, 4.2.1.60, 4.2.1.61), no gene assigned.
- D-3-Hydroxyhexanoyl-[acp] <-> H2O + (2E)-Hexenoyl-[acp] in the cytosol. (3R)-3-Hydroxybutanoyl-[acyl-carrier-protein] hydro-lyase (EC 2.3.1.86), no gene assigned.
- H+ + NADH + (2E)-Hexenoyl-[acp] -> NAD + Hexanoyl-ACP in the cytosol. Hexanoyl-[acyl-carrier protein]:malonyl-CoA C-acyltransferase(decarboxylating, oxoacyl- and enoyl-reducing) (EC 1.3.1.9), encoded by NC_019729_1_6474350_6475123.
- H+ + Hexanoyl-ACP + Malonyl-acyl-carrierprotein- -> CO2 + 3-oxooctanoyl-acp + ACP in the cytosol. hexanoyl-[acyl-carrier protein]:malonyl-[acyl-carrier-protein] C-acyltransferase (decarboxylating) (EC 2.3.1.179, 2.3.1.41), encoded by NC_019729_1_1586408_1585446 or NC_019729_1_2585657_2584425.
- NADP + (R)-3-Hydroxyoctanoyl-[acyl-carrier protein] <-> H+ + NADPH + 3-oxooctanoyl-acp in the cytosol. (3R)-3-Hydroxyoctanoyl-[acyl-carrier-protein]:NADP+ oxidoreductase (EC 1.1.1.100), encoded by NC_019729_1_5991092_5991823.
- H+ + NADPH + (2E)-Hexenoyl-[acp] -> NADP + Hexanoyl-ACP in the cytosol. Hexanoyl-[acyl-carrier protein]:oxoacyl- and enoyl-reducing and thioester-hydrolysing) (EC 1.3.1.39, 1.3.1.10), encoded by NC_019729_1_6474341_6475099.
- R-3-hydroxypalmitoyl-acyl-carrierprotein- <-> H2O + (2E)-Hexadecenoyl-[acp] in the cytosol. (3R)-3-Hydroxypalmitoyl-[acyl-carrier-protein] hydro-lyase (EC 2.3.1.86), no gene assigned.
- H+ + NADH + (2E)-Hexadecenoyl-[acp] -> NAD + hexadecanoyl-acp in the cytosol. Hexadecanoyl-[acyl-carrier protein]:malonyl-CoA C-acyltransferase(decarboxylating, oxoacyl- and enoyl-reducing) (EC 1.3.1.9), encoded by NC_019729_1_6474350_6475123.
- H+ + NADPH + (2E)-Hexadecenoyl-[acp] -> NADP + hexadecanoyl-acp in the cytosol. Hexadecanoyl-[acyl-carrier protein:malonyl-CoA C-acyltransferase(decarboxylating, oxoacyl- and enoyl-reducing and thioester-hydrolysing) (EC 1.3.1.39, 1.3.1.10), encoded by NC_019729_1_6474341_6475099.
- H+ + NADH + (2E)-Hexadecenoyl-[acp] -> NAD + Palmitoyl-ACP in the cytosol. trans hexadecenoyl-[acp] reductase (EC 1.3.1.9), encoded by NC_019729_1_6474350_6475123.
- H+ + NADPH + (2E)-Hexadecenoyl-[acp] <-> NADP + Palmitoyl-ACP in the cytosol. trans hexadecenoyl-[acp] reductase (NADPH, B-specific) (EC 1.3.1.39, 1.3.1.10), encoded by NC_019729_1_6474341_6475099.
- (R)-3-Hydroxyoctanoyl-[acyl-carrier protein] -> H2O + (2E)-Octenoyl-[acp] in the cytosol. (3R)-3-Hydroxybutanoyl-[acyl-carrier-protein] hydro-lyase (EC 2.3.1.86), no gene assigned.
- H+ + NADH + (2E)-Octenoyl-[acp] -> NAD + Octanoyl-ACP in the cytosol. Octanoyl-[acyl-carrier protein]:malonyl-CoA C-acyltransferase(decarboxylating, oxoacyl- and enoyl-reducing) (EC 1.3.1.9), encoded by NC_019729_1_6474350_6475123.
- H+ + Octanoyl-ACP + Malonyl-acyl-carrierprotein- -> CO2 + 3-oxodecanoyl-acp + ACP in the cytosol. Octanoyl-[acyl-carrier protein]:malonyl-[acyl-carrier-protein] C-acyltransferase (decarboxylating) (EC 2.3.1.179, 2.3.1.41), encoded by NC_019729_1_1586408_1585446 or NC_019729_1_2585657_2584425.
- H+ + NADPH + 3-oxodecanoyl-acp -> NADP + (R)-3-Hydroxydecanoyl-[acyl-carrier protein] in the cytosol. (3R)-3-Hydroxydecanoyl-[acyl-carrier-protein]:NADP+ oxidoreductase (EC 1.1.1.100), encoded by NC_019729_1_5991092_5991823.
- (R)-3-Hydroxydecanoyl-[acyl-carrier protein] <-> H2O + (2E)-Decenoyl-[acp] in the cytosol. (3R)-3-Hydroxybutanoyl-[acyl-carrier-protein] hydro-lyase (EC 2.3.1.86), no gene assigned.
- H+ + NADH + (2E)-Decenoyl-[acp] -> NAD + Decanoyl-ACP in the cytosol. Decanoyl-[acyl-carrier protein]:malonyl-CoA C-acyltransferase(decarboxylating, oxoacyl- and enoyl-reducing) (EC 1.3.1.9), encoded by NC_019729_1_6474350_6475123.
- H+ + Decanoyl-ACP + Malonyl-acyl-carrierprotein- -> CO2 + 3-oxododecanoyl-acp + ACP in the cytosol. Decanoyl-[acyl-carrier protein]:malonyl-[acyl-carrier-protein] C-acyltransferase (decarboxylating) (EC 2.3.1.179, 2.3.1.41), encoded by NC_019729_1_1586408_1585446 or NC_019729_1_2585657_2584425.
- NADP + D-3-Hydroxydodecanoyl-[acp] <-> H+ + NADPH + 3-oxododecanoyl-acp in the cytosol. (3R)-3-Hydroxydodecanoyl-[acyl-carrier-protein]:NADP+ oxidoreductase (EC 1.1.1.100), encoded by NC_019729_1_5991092_5991823.
- H2O + Decanoyl-ACP -> H+ + ACP + Decanoate in the cytosol. fatty-acyl-ACP hydrolase (EC 3.1.2.14), no gene assigned.
- H+ + NADPH + (2E)-Decenoyl-[acp] -> NADP + Decanoyl-ACP in the cytosol. Decanoyl-[acyl-carrier protein]:malonyl-CoA C-acyltransferase(decarboxylating, oxoacyl- and enoyl-reducing and thioester-hydrolysing) (EC 1.3.1.39, 1.3.1.10), encoded by NC_019729_1_6474341_6475099.
- H2O + Octanoyl-ACP -> H+ + ACP + octanoate in the cytosol. fatty-acyl-ACP hydrolase (EC 3.1.2.14), no gene assigned.
- H+ + NADPH + (2E)-Octenoyl-[acp] -> NADP + Octanoyl-ACP in the cytosol. Octanoyl-[acyl-carrier protein]:malonyl-CoA C-acyltransferase(decarboxylating, oxoacyl- and enoyl-reducing and thioester-hydrolysing) (EC 1.3.1.39, 1.3.1.10), encoded by NC_019729_1_6474341_6475099.
- HMA <-> H2O + (2E)-Tetradecenoyl-[acp] in the cytosol. (3R)-3-Hydroxypalmitoyl-[acyl-carrier-protein] hydro-lyase (EC 2.3.1.86), no gene assigned.
- H+ + NADH + (2E)-Tetradecenoyl-[acp] -> NAD + Myristoyl-ACP in the cytosol. Tetradecanoyl-[acyl-carrier protein]:malonyl-CoA C-acyltransferase(decarboxylating, oxoacyl- and enoyl-reducing) (EC 1.3.1.9), encoded by NC_019729_1_6474350_6475123.
- H+ + Myristoyl-ACP + Malonyl-acyl-carrierprotein- -> CO2 + 3-oxohexadecanoyl-acp + ACP in the cytosol. Tetradecanoyl-[acyl-carrier protein]:malonyl-[acyl-carrier-protein] C-acyltransferase (decarboxylating) (EC 2.3.1.179, 2.3.1.41), encoded by NC_019729_1_1586408_1585446 or NC_019729_1_2585657_2584425.
- NADP + R-3-hydroxypalmitoyl-acyl-carrierprotein- <-> H+ + NADPH + 3-oxohexadecanoyl-acp in the cytosol. (3R)-3-Hydroxypalmitoyl-[acyl-carrier-protein]:NADP+ oxidoreductase (EC 1.1.1.100), encoded by NC_019729_1_5991092_5991823.
- H2O + Myristoyl-ACP -> H+ + ACP + Myristic acid in the cytosol. fatty-acyl-ACP hydrolase (EC 3.1.2.14), no gene assigned.
- H+ + NADPH + (2E)-Tetradecenoyl-[acp] -> NADP + Myristoyl-ACP in the cytosol. Tetradecanoyl-[acyl-carrier protein]:malonyl-CoA C-acyltransferase(decarboxylating, oxoacyl- and enoyl-reducing and thioester-hydrolysing) (EC 1.3.1.39, 1.3.1.10), encoded by NC_019729_1_6474341_6475099.
- NADP + (R)-3-Hydroxybutanoyl-[acyl-carrier protein] <-> H+ + NADPH + Acetoacetyl-ACP in the cytosol. (3R)-3-Hydroxybutanoyl-[acyl-carrier protein]:NADP+ oxidoreductase (EC 1.1.1.100), encoded by NC_019729_1_5991092_5991823.
- H+ + Malonyl-acyl-carrierprotein- + Acetyl-ACP -> CO2 + Acetoacetyl-ACP + ACP in the cytosol. Acyl-[acyl-carrier-protein]:malonyl-[acyl-carrier-protein] C-acyltransferase (decarboxylating) (EC 2.3.1.179, 2.3.1.41), encoded by NC_019729_1_1586408_1585446 or NC_019729_1_2585657_2584425.
- H+ + NADPH + (2E)-Dodecenoyl-[acp] -> NADP + Dodecanoyl-ACP in the cytosol. Dodecanoyl-[acyl-carrier protein]: malonyl-CoA C-acyltransferase(decarboxylating, oxoacyl- and enoyl-reducing and thioester-hydrolysing) (EC 1.3.1.39, 1.3.1.10), encoded by NC_019729_1_6474341_6475099.
- H+ + NADH + trans-2,3-Dehydroacyl-[acyl-carrier protein] -> NAD + Acyl-[acyl-carrier protein] in the cytosol. acyl-[acyl-carrier-protein]:NAD+ oxidoreductase (EC 1.3.1.9), encoded by NC_019729_1_6474350_6475123.
- H+ + NADPH + trans-2,3-Dehydroacyl-[acyl-carrier protein] -> NADP + Acyl-[acyl-carrier protein] in the cytosol. Acyl-[acyl-carrier protein]:NADP+ oxidoreductase (A-specific) (EC 1.3.1.39, 1.3.1.10), encoded by NC_019729_1_6474341_6475099.
- R-3-hydroxypalmitoyl-acyl-carrierprotein- <-> H2O + 2-Hexadecenoyl-[acyl-carrier protein] in the cytosol. (3R)-3-Hydroxypalmitoyl-[acyl-carrier protein] hydro-lyase (EC 4.2.1.59, 4.2.1.58, 4.2.1.60, 4.2.1.61), no gene assigned.
- H+ + NADH + (2E)-Octadecenoyl-[acp] -> NAD + Stearoyl-[acyl-carrier protein] in the cytosol. rxn07579 (EC 1.3.1.9), encoded by NC_019729_1_6474350_6475123.
- H2O + Stearoyl-[acyl-carrier protein] -> H+ + ACP + ocdca in the cytosol. RXN-9548 (EC 3.1.2.14), no gene assigned.
- H+ + NADPH + 3-oxo-cis-dodec-5-enoyl-[acyl-carrier protein] <-> NADP + (R)-3-hydroxy-cis-dodec-5-enoyl-[acyl-carrier protein] in the cytosol. 3-oxoacyl-[acyl-carrier-protein] reductase (n-C12:1) (EC 1.1.1.100), encoded by NC_019729_1_5991092_5991823.
- (R)-3-hydroxy-cis-dodec-5-enoyl-[acyl-carrier protein] -> H2O + trans-3-cis-5-dodecenoyl-[acyl-carrier protein] in the cytosol. 3-hydroxyacyl-[acyl-carrier-protein] dehydratase (n-C12:1) (EC 4.2.1.59, 4.2.1.58, 4.2.1.60, 4.2.1.61), no gene assigned.
- H+ + NADH + trans-3-cis-5-dodecenoyl-[acyl-carrier protein] <-> NAD + cis-dodec-5-enoyl-[acyl-carrier protein] in the cytosol. enoyl-[acyl-carrier-protein] reductase (NADH) (n-C12:1) (EC 1.3.1.9), encoded by NC_019729_1_6474350_6475123.
- H+ + NADPH + trans-3-cis-5-dodecenoyl-[acyl-carrier protein] <-> NADP + cis-dodec-5-enoyl-[acyl-carrier protein] in the cytosol. enoyl-[acyl-carrier-protein] reductase (NADPH) (n-C12:1) (EC 1.3.1.39, 1.3.1.10), encoded by NC_019729_1_6474341_6475099.
- H+ + NADPH + 3-oxo-cis-myristol-7-eoyl-[acyl-carrier protein] <-> NADP + (R)-3-hydroxy-cis-myristol-7-eoyl-[acyl-carrier protein] in the cytosol. 3-oxoacyl-[acyl-carrier-protein] reductase (n-C14:1) (EC 1.1.1.100), encoded by NC_019729_1_5991092_5991823.
- (R)-3-hydroxy-cis-myristol-7-eoyl-[acyl-carrier protein] -> H2O + trans-3-cis-7-myristoleoyl-[acyl-carrier protein] in the cytosol. 3-hydroxyacyl-[acyl-carrier-protein] dehydratase (n-C14:1) (EC 4.2.1.59, 4.2.1.58, 4.2.1.60, 4.2.1.61), no gene assigned.
- H+ + NADH + trans-3-cis-7-myristoleoyl-[acyl-carrier protein] <-> NAD + Tetradecenoyl-ACP in the cytosol. enoyl-[acyl-carrier-protein] reductase (NADH) (n-C14:1) (EC 1.3.1.9), encoded by NC_019729_1_6474350_6475123.
- H+ + NADPH + trans-3-cis-7-myristoleoyl-[acyl-carrier protein] <-> NADP + Tetradecenoyl-ACP in the cytosol. enoyl-[acyl-carrier-protein] reductase (NADPH) (n-C14:1) (EC 1.3.1.39, 1.3.1.10), encoded by NC_019729_1_6474341_6475099.
- H+ + NADPH + 3-oxo-cis-palm-9-eoyl-[acyl-carrier protein] <-> NADP + (R)-3-hydroxy-cis-palm-9-eoyl-[acyl-carrier protein] in the cytosol. 3-oxoacyl-[acyl-carrier-protein] reductase (n-C16:1) (EC 1.1.1.100), encoded by NC_019729_1_5991092_5991823.
- (R)-3-hydroxy-cis-palm-9-eoyl-[acyl-carrier protein] -> H2O + trans-3-cis-9-palmitoleoyl-[acyl-carrier protein] in the cytosol. 3-hydroxyacyl-[acyl-carrier-protein] dehydratase (n-C16:1) (EC 4.2.1.59, 4.2.1.58, 4.2.1.60, 4.2.1.61), no gene assigned.
- H+ + NADH + trans-3-cis-9-palmitoleoyl-[acyl-carrier protein] <-> NAD + Hexadecenoyl-ACP in the cytosol. enoyl-[acyl-carrier-protein] reductase (NADH) (n-C16:1) (EC 1.3.1.9), encoded by NC_019729_1_6474350_6475123.
- H+ + NADPH + trans-3-cis-9-palmitoleoyl-[acyl-carrier protein] <-> NADP + Hexadecenoyl-ACP in the cytosol. enoyl-[acyl-carrier-protein] reductase (NADPH) (n-C16:1) (EC 1.3.1.39, 1.3.1.10), encoded by NC_019729_1_6474341_6475099.
- H+ + NADPH + 3-Oxooctadecanoyl-[acyl-carrier protein] <-> NADP + R-3-Hydroxyoctadecanoyl-acyl-carrierprotein- in the cytosol. 3-oxoacyl-[acyl-carrier-protein] reductase (n-C18:0) (EC 1.1.1.100), encoded by NC_019729_1_5991092_5991823.
- R-3-Hydroxyoctadecanoyl-acyl-carrierprotein- -> H2O + trans-octadec-2-enoyl-[acyl-carrier protein] in the cytosol. 3-hydroxyacyl-[acyl-carrier-protein] dehydratase (n-C18:0) (EC 4.2.1.59, 4.2.1.58, 4.2.1.60, 4.2.1.61), no gene assigned.
- H+ + NADPH + 3-oxo-cis-vacc-11-enoyl-[acyl-carrier protein] <-> NADP + (R)-3-hydroxy-cis-vacc-11-enoyl-[acyl-carrier protein] in the cytosol. 3-oxoacyl-[acyl-carrier-protein] reductase (n-C18:1) (EC 1.1.1.100), encoded by NC_019729_1_5991092_5991823.
- (R)-3-hydroxy-cis-vacc-11-enoyl-[acyl-carrier protein] -> H2O + trans-3-cis-11-vacceoyl-[acyl-carrier protein] in the cytosol. 3-hydroxyacyl-[acyl-carrier-protein] dehydratase (n-C18:1) (EC 4.2.1.59, 4.2.1.58, 4.2.1.60, 4.2.1.61), no gene assigned.
- H+ + NADH + trans-3-cis-11-vacceoyl-[acyl-carrier protein] <-> NAD + Octadecenoyl-ACP in the cytosol. enoyl-[acyl-carrier-protein] reductase (NADH) (n-C18:1) (EC 1.3.1.9), encoded by NC_019729_1_6474350_6475123.
- H+ + NADPH + trans-3-cis-11-vacceoyl-[acyl-carrier protein] <-> NADP + Octadecenoyl-ACP in the cytosol. enoyl-[acyl-carrier-protein] reductase (NADPH) (n-C18:1) (EC 1.3.1.39, 1.3.1.10), encoded by NC_019729_1_6474341_6475099.
- H2O + Octadecanoyl-ACP -> H+ + ACP + ocdca in the cytosol. fatty-acyl-ACP hydrolase (EC 3.1.2.14), no gene assigned.

Genes: NC_019729_1_4622388_4621483, NC_019729_1_2086863_2087807, NC_019729_1_6474350_6475123, NC_019729_1_5991092_5991823, NC_019729_1_1586408_1585446, NC_019729_1_2585657_2584425, NC_019729_1_6474341_6475099, NC_019729_1_3265960_3268197, NC_019729_1_4676274_4674046, NC_019763_1_259536_257080